One subsystem of AGORA2 Enterococcus faecium E2883, a genome-scale metabolic model of Enterococcus faecium E2883, version 2.01: 5 reactions and 6 genes.

1. hydroxymethylpyrimidine kinase (ATP), EC 2.7.1.49
   4-Amino-5-hydroxymethyl-2-methylpyrimidine + ATP → 4-Amino-2-methyl-5-phosphomethylpyrimidine + ADP + proton  (cytosol)
   Genes: OKK_RS09410

2. phosphomethylpyrimidine kinase, EC 2.7.4.7
   4-Amino-2-methyl-5-phosphomethylpyrimidine + ATP → 2-Methyl-4-amino-5-hydroxymethylpyrimidine diphosphate + ADP  (cytosol)
   Genes: 1138922.3.741_18.peg

3. tRNA uracil 4-sulfurtransferase
   Adenylyl-[ThiS protein] + S-sulfanylcysteine-[IscS protein] + Nicotinamide adenine dinucleotide phosphate - reduced ⇌ AMP + HS-[IscS protein] + Nicotinamide adenine dinucleotide phosphate + Thiocarboxy-[ThiS protein]  (cytosol)
   Genes: 1138922.3.1771_15.peg

4. thiazole phosphate synthesis
   ATP + L-cysteine + 1-deoxy-D-xylulose 5-phosphate + L-tyrosine → 4-Hydroxy-benzyl alcohol + 4-Methyl-5-(2-phosphoethyl)-thiazole + L-alanine + AMP + Carbon dioxide + Water + proton + Diphosphate  (cytosol)
   Genes: (OKK_RS06795 or OKK_RS14305) and unknown genes

5. Thiamin Pyrophosphokinase (Ec 2.7.6.2)
   ATP + Thiamin → AMP + proton + Thiamine diphosphate  (cytosol)
   Genes: OKK_RS18555

Genes: OKK_RS09410, 1138922.3.741_18.peg, 1138922.3.1771_15.peg, OKK_RS06795, OKK_RS14305, OKK_RS18555

Subsystem: Thiamine metabolism